One subsystem of blankName (saracardoso/Metabolic_Models), a genome-scale metabolic model of Homo sapiens: 3 reactions and 2 genes.

- 2 aquacob(III)alamin + NADH -> 2 cob(II)alamin + H+ + 2 H2O + NAD+ in the cytosol. MAR08613, no gene assigned.
- cob(II)alamin + NADH <-> cob(I)alamin + H+ + NAD+ in the mitochondria. MAR08615 (EC 2.5.1.17), encoded by MMAB or MMAA.
- ATP + cob(I)alamin + H+ <-> cobamide-coenzyme + triphosphate in the mitochondria. MAR08616 (EC 2.5.1.17), encoded by MMAB or MMAA.

Genes: MMAB, MMAA

Subsystem: Vitamin B12 metabolism